Fatty acid metabolism - Pelagibacterium flavum
KEGG pathway pem01212
Organism: Pelagibacterium flavum (Prokaryotes > Bacteria > Alphaproteobacteria > Pelagibacterium)
Derived from the reference map by orthology, which does not show that the pathway is active here.
Class: Pathway map

Fatty acid biosynthesis, elongation (module M00083, complete in this genome)
(1) Acetyl-[acyl-carrier protein] + Malonyl-[acyl-carrier protein] => Acetoacetyl-[acp]. Acetyl-[acyl-carrier protein] + Malonyl-[acyl-carrier protein] <=> Acetoacetyl-[acp] + CO2 + Acyl-carrier protein (R04355, EC 2.3.1.179, 2.3.1.41). Catalysed by 3-oxoacyl-[acyl-carrier-protein] synthase I: fabB (OF122_19605); 3-oxoacyl-[acyl-carrier-protein] synthase II: fabF (OF122_08465), fabF (OF122_13395).
(2) Acetoacetyl-[acp] => (3R)-3-Hydroxybutanoyl-[acyl-carrier protein]. (3R)-3-Hydroxybutanoyl-[acyl-carrier protein] + NADP+ <=> Acetoacetyl-[acp] + NADPH + H+ (R04533, EC 1.1.1.100). Catalysed by 3-oxoacyl-[acyl-carrier protein] reductase: fabG (OF122_13405).
(3) (3R)-3-Hydroxybutanoyl-[acyl-carrier protein] => But-2-enoyl-[acyl-carrier protein]. (3R)-3-Hydroxybutanoyl-[acyl-carrier protein] <=> But-2-enoyl-[acyl-carrier protein] + H2O (R04428, EC 4.2.1.59). Catalysed by 3-hydroxyacyl-[acyl-carrier protein] dehydratase / trans-2-decenoyl-[acyl-carrier protein] isomerase: fabA (OF122_07180), fabA (OF122_19600); 3-hydroxyacyl-[acyl-carrier-protein] dehydratase: fabZ (OF122_11025).
(4) But-2-enoyl-[acyl-carrier protein] => Butyryl-[acp]. Butyryl-[acp] + NAD+ <=> But-2-enoyl-[acyl-carrier protein] + NADH + H+ (R04429, EC 1.3.1.9). Catalysed by enoyl-[acyl-carrier protein] reductase I: fabI (OF122_15485). Alternatively: Butyryl-[acp] + NADP+ <=> But-2-enoyl-[acyl-carrier protein] + NADPH + H+ (R04430, EC 1.3.1.10). Catalysed by enoyl-[acyl-carrier protein] reductase I: fabI.
(5) Butyryl-[acp] + Malonyl-[acyl-carrier protein] => 3-Oxohexanoyl-[acp]. Butyryl-[acp] + Malonyl-[acyl-carrier protein] <=> 3-Oxohexanoyl-[acp] + CO2 + Acyl-carrier protein (R04952, EC 2.3.1.179, 2.3.1.41). Catalysed by 3-oxoacyl-[acyl-carrier-protein] synthase I: fabB; 3-oxoacyl-[acyl-carrier-protein] synthase II: fabF.
(6) 3-Oxohexanoyl-[acp] => (3R)-3-Hydroxyhexanoyl-[acyl-carrier protein]. (3R)-3-Hydroxyhexanoyl-[acyl-carrier protein] + NADP+ <=> 3-Oxohexanoyl-[acp] + NADPH + H+ (R04953, EC 1.1.1.100). Catalysed by 3-oxoacyl-[acyl-carrier protein] reductase: fabG.
(7) (3R)-3-Hydroxyhexanoyl-[acyl-carrier protein] => trans-Hex-2-enoyl-[acp]. (3R)-3-Hydroxyhexanoyl-[acyl-carrier protein] <=> trans-Hex-2-enoyl-[acp] + H2O (R04954, EC 4.2.1.59). Catalysed by 3-hydroxyacyl-[acyl-carrier protein] dehydratase / trans-2-decenoyl-[acyl-carrier protein] isomerase: fabA; 3-hydroxyacyl-[acyl-carrier-protein] dehydratase: fabZ.
(8) trans-Hex-2-enoyl-[acp] => Hexanoyl-[acp]. Hexanoyl-[acp] + NAD+ <=> trans-Hex-2-enoyl-[acp] + NADH + H+ (R04955, EC 1.3.1.9). Catalysed by enoyl-[acyl-carrier protein] reductase I: fabI. Alternatively: Hexanoyl-[acp] + NADP+ <=> trans-Hex-2-enoyl-[acp] + NADPH + H+ (R04956, EC 1.3.1.10). Catalysed by enoyl-[acyl-carrier protein] reductase I: fabI.
(9) Hexanoyl-[acp] + Malonyl-[acyl-carrier protein] => 3-Oxooctanoyl-[acp]. Hexanoyl-[acp] + Malonyl-[acyl-carrier protein] <=> 3-Oxooctanoyl-[acp] + CO2 + Acyl-carrier protein (R04957, EC 2.3.1.179, 2.3.1.41). Catalysed by 3-oxoacyl-[acyl-carrier-protein] synthase I: fabB; 3-oxoacyl-[acyl-carrier-protein] synthase II: fabF.
(10) 3-Oxooctanoyl-[acp] => (3R)-3-Hydroxyoctanoyl-[acyl-carrier protein]. (3R)-3-Hydroxyoctanoyl-[acyl-carrier protein] + NADP+ <=> 3-Oxooctanoyl-[acp] + NADPH + H+ (R04536, EC 1.1.1.100). Catalysed by 3-oxoacyl-[acyl-carrier protein] reductase: fabG.
(11) (3R)-3-Hydroxyoctanoyl-[acyl-carrier protein] => trans-Oct-2-enoyl-[acp]. (3R)-3-Hydroxyoctanoyl-[acyl-carrier protein] <=> trans-Oct-2-enoyl-[acp] + H2O (R04537, EC 4.2.1.59). Catalysed by 3-hydroxyacyl-[acyl-carrier protein] dehydratase / trans-2-decenoyl-[acyl-carrier protein] isomerase: fabA; 3-hydroxyacyl-[acyl-carrier-protein] dehydratase: fabZ.
(12) trans-Oct-2-enoyl-[acp] => Octanoyl-[acp]. Octanoyl-[acp] + NAD+ <=> trans-Oct-2-enoyl-[acp] + NADH + H+ (R04958, EC 1.3.1.9). Catalysed by enoyl-[acyl-carrier protein] reductase I: fabI. Alternatively: Octanoyl-[acp] + NADP+ <=> trans-Oct-2-enoyl-[acp] + NADPH + H+ (R04959, EC 1.3.1.10). Catalysed by enoyl-[acyl-carrier protein] reductase I: fabI.
(13) Octanoyl-[acp] + Malonyl-[acyl-carrier protein] => 3-Oxodecanoyl-[acp]. Octanoyl-[acp] + Malonyl-[acyl-carrier protein] <=> 3-Oxodecanoyl-[acp] + CO2 + Acyl-carrier protein (R04960, EC 2.3.1.179, 2.3.1.41). Catalysed by 3-oxoacyl-[acyl-carrier-protein] synthase I: fabB; 3-oxoacyl-[acyl-carrier-protein] synthase II: fabF.
(14) 3-Oxodecanoyl-[acp] => (3R)-3-Hydroxydecanoyl-[acyl-carrier protein]. (3R)-3-Hydroxydecanoyl-[acyl-carrier protein] + NADP+ <=> 3-Oxodecanoyl-[acp] + NADPH (R04534, EC 1.1.1.100). Catalysed by 3-oxoacyl-[acyl-carrier protein] reductase: fabG.
(15) (3R)-3-Hydroxydecanoyl-[acyl-carrier protein] => trans-Dec-2-enoyl-[acp]. (3R)-3-Hydroxydecanoyl-[acyl-carrier protein] <=> trans-Dec-2-enoyl-[acp] + H2O (R04535, EC 4.2.1.59). Catalysed by 3-hydroxyacyl-[acyl-carrier protein] dehydratase / trans-2-decenoyl-[acyl-carrier protein] isomerase: fabA; 3-hydroxyacyl-[acyl-carrier-protein] dehydratase: fabZ.
(16) trans-Dec-2-enoyl-[acp] => Decanoyl-[acp]. Decanoyl-[acp] + NAD+ <=> trans-Dec-2-enoyl-[acp] + NADH + H+ (R04961, EC 1.3.1.9). Catalysed by enoyl-[acyl-carrier protein] reductase I: fabI. Alternatively: Decanoyl-[acp] + NADP+ <=> trans-Dec-2-enoyl-[acp] + NADPH + H+ (R04962, EC 1.3.1.10). Catalysed by enoyl-[acyl-carrier protein] reductase I: fabI.
(17) Decanoyl-[acp] + Malonyl-[acyl-carrier protein] => 3-Oxododecanoyl-[acp]. Decanoyl-[acp] + Malonyl-[acyl-carrier protein] <=> 3-Oxododecanoyl-[acp] + CO2 + Acyl-carrier protein (R04963, EC 2.3.1.179, 2.3.1.41). Catalysed by 3-oxoacyl-[acyl-carrier-protein] synthase I: fabB; 3-oxoacyl-[acyl-carrier-protein] synthase II: fabF.
(18) 3-Oxododecanoyl-[acp] => (3R)-3-Hydroxydodecanoyl-[acyl-carrier protein]. (3R)-3-Hydroxydodecanoyl-[acyl-carrier protein] + NADP+ <=> 3-Oxododecanoyl-[acp] + NADPH + H+ (R04964, EC 1.1.1.100). Catalysed by 3-oxoacyl-[acyl-carrier protein] reductase: fabG.
(19) (3R)-3-Hydroxydodecanoyl-[acyl-carrier protein] => trans-Dodec-2-enoyl-[acp]. (3R)-3-Hydroxydodecanoyl-[acyl-carrier protein] <=> trans-Dodec-2-enoyl-[acp] + H2O (R04965, EC 4.2.1.59). Catalysed by 3-hydroxyacyl-[acyl-carrier protein] dehydratase / trans-2-decenoyl-[acyl-carrier protein] isomerase: fabA; 3-hydroxyacyl-[acyl-carrier-protein] dehydratase: fabZ.
(20) trans-Dodec-2-enoyl-[acp] => Dodecanoyl-[acyl-carrier protein]. Dodecanoyl-[acyl-carrier protein] + NAD+ <=> trans-Dodec-2-enoyl-[acp] + NADH + H+ (R04724, EC 1.3.1.9). Catalysed by enoyl-[acyl-carrier protein] reductase I: fabI. Alternatively: Dodecanoyl-[acyl-carrier protein] + NADP+ <=> trans-Dodec-2-enoyl-[acp] + NADPH + H+ (R04725, EC 1.3.1.10). Catalysed by enoyl-[acyl-carrier protein] reductase I: fabI.
(21) Dodecanoyl-[acyl-carrier protein] + Malonyl-[acyl-carrier protein] => 3-Oxotetradecanoyl-[acp]. Dodecanoyl-[acyl-carrier protein] + Malonyl-[acyl-carrier protein] <=> 3-Oxotetradecanoyl-[acp] + CO2 + Acyl-carrier protein (R04726, EC 2.3.1.179, 2.3.1.41). Catalysed by 3-oxoacyl-[acyl-carrier-protein] synthase I: fabB; 3-oxoacyl-[acyl-carrier-protein] synthase II: fabF.
(22) 3-Oxotetradecanoyl-[acp] => (3R)-3-Hydroxytetradecanoyl-[acyl-carrier protein]. (3R)-3-Hydroxytetradecanoyl-[acyl-carrier protein] + NADP+ <=> 3-Oxotetradecanoyl-[acp] + NADPH + H+ (R04566, EC 1.1.1.100). Catalysed by 3-oxoacyl-[acyl-carrier protein] reductase: fabG.
(23) (3R)-3-Hydroxytetradecanoyl-[acyl-carrier protein] => trans-Tetradec-2-enoyl-[acp]. (3R)-3-Hydroxytetradecanoyl-[acyl-carrier protein] <=> trans-Tetradec-2-enoyl-[acp] + H2O (R04568, EC 4.2.1.59). Catalysed by 3-hydroxyacyl-[acyl-carrier protein] dehydratase / trans-2-decenoyl-[acyl-carrier protein] isomerase: fabA; 3-hydroxyacyl-[acyl-carrier-protein] dehydratase: fabZ.
(24) trans-Tetradec-2-enoyl-[acp] => Tetradecanoyl-[acp]. Tetradecanoyl-[acp] + NAD+ <=> trans-Tetradec-2-enoyl-[acp] + NADH + H+ (R04966, EC 1.3.1.9). Catalysed by enoyl-[acyl-carrier protein] reductase I: fabI. Alternatively: Tetradecanoyl-[acp] + NADP+ <=> trans-Tetradec-2-enoyl-[acp] + NADPH + H+ (R04967, EC 1.3.1.10). Catalysed by enoyl-[acyl-carrier protein] reductase I: fabI.
(25) Tetradecanoyl-[acp] + Malonyl-[acyl-carrier protein] => 3-Oxohexadecanoyl-[acp]. Tetradecanoyl-[acp] + Malonyl-[acyl-carrier protein] <=> 3-Oxohexadecanoyl-[acp] + CO2 + Acyl-carrier protein (R04968, EC 2.3.1.179, 2.3.1.41). Catalysed by 3-oxoacyl-[acyl-carrier-protein] synthase I: fabB; 3-oxoacyl-[acyl-carrier-protein] synthase II: fabF.
(26) 3-Oxohexadecanoyl-[acp] => (3R)-3-Hydroxypalmitoyl-[acyl-carrier protein]. (3R)-3-Hydroxypalmitoyl-[acyl-carrier protein] + NADP+ <=> 3-Oxohexadecanoyl-[acp] + NADPH + H+ (R04543, EC 1.1.1.100). Catalysed by 3-oxoacyl-[acyl-carrier protein] reductase: fabG.
(27) (3R)-3-Hydroxypalmitoyl-[acyl-carrier protein] => trans-Hexadec-2-enoyl-[acp]. (3R)-3-Hydroxypalmitoyl-[acyl-carrier protein] <=> trans-Hexadec-2-enoyl-[acp] + H2O (R04544, EC 4.2.1.59). Catalysed by 3-hydroxyacyl-[acyl-carrier protein] dehydratase / trans-2-decenoyl-[acyl-carrier protein] isomerase: fabA; 3-hydroxyacyl-[acyl-carrier-protein] dehydratase: fabZ.
(28) trans-Hexadec-2-enoyl-[acp] => Hexadecanoyl-[acp]. Hexadecanoyl-[acp] + NAD+ <=> trans-Hexadec-2-enoyl-[acp] + NADH + H+ (R04969, EC 1.3.1.9). Catalysed by enoyl-[acyl-carrier protein] reductase I: fabI. Alternatively: Hexadecanoyl-[acp] + NADP+ <=> trans-Hexadec-2-enoyl-[acp] + NADPH + H+ (R04970, EC 1.3.1.10). Catalysed by enoyl-[acyl-carrier protein] reductase I: fabI.

Fatty acid biosynthesis, initiation (module M00082, complete in this genome)
(1) Acetyl-CoA => Malonyl-CoA. ATP + Acetyl-CoA + HCO3- <=> ADP + Orthophosphate + Malonyl-CoA (R00742, EC 6.4.1.2). Catalysed by acetyl-CoA carboxylase, biotin carboxylase subunit: accC (OF122_09960); acetyl-CoA carboxylase carboxyl transferase subunit alpha: OF122_03270; acetyl-CoA carboxylase carboxyl transferase subunit beta: accD (OF122_19290); acetyl-CoA carboxylase biotin carboxyl carrier protein: accB (OF122_09965).
(2) Malonyl-CoA => Malonyl-[acyl-carrier protein]. Malonyl-CoA + Acyl-carrier protein <=> CoA + Malonyl-[acyl-carrier protein] (R01626, EC 2.3.1.39). Catalysed by [acyl-carrier-protein] S-malonyltransferase: fabD (OF122_13410).
(3) From the substrate of step 1: Acetyl-CoA => Acetyl-[acyl-carrier protein]. Reaction R01624. No gene is listed for this step.
(4) Acetyl-[acyl-carrier protein] + Malonyl-[acyl-carrier protein] => Acetoacetyl-[acp]. Reaction R04355 (fabB, fabF), as in step 1 of module M00083.
* Alternative to steps 3-4: Acetyl-CoA + Malonyl-[acyl-carrier protein] => Acetoacetyl-[acp]. Acetyl-CoA + Malonyl-[acyl-carrier protein] <=> Acetoacetyl-[acp] + CoA + CO2 (R10707, EC 2.3.1.180). Catalysed by 3-oxoacyl-[acyl-carrier-protein] synthase III: OF122_11765.

beta-Oxidation (module M00087, partly present)
(1) Palmitoyl-CoA => trans-Hexadec-2-enoyl-CoA. Palmitoyl-CoA + FAD <=> trans-Hexadec-2-enoyl-CoA + FADH2 (R01279, EC 1.3.99.-). Catalysed by acyl-CoA dehydrogenase: OF122_04175.
(2) trans-Hexadec-2-enoyl-CoA <=> (S)-3-Hydroxyhexadecanoyl-CoA. (S)-3-Hydroxyhexadecanoyl-CoA <=> trans-Hexadec-2-enoyl-CoA + H2O (R04738, EC 4.2.1.17). Catalysed by 3-hydroxyacyl-CoA dehydrogenase / enoyl-CoA hydratase / 3-hydroxybutyryl-CoA epimerase: OF122_04180.
(3) (S)-3-Hydroxyhexadecanoyl-CoA <=> 3-Oxopalmitoyl-CoA. (S)-3-Hydroxyhexadecanoyl-CoA + NAD+ <=> 3-Oxopalmitoyl-CoA + NADH + H+ (R04737, EC 1.1.1.35). Catalysed by 3-hydroxyacyl-CoA dehydrogenase / enoyl-CoA hydratase / 3-hydroxybutyryl-CoA epimerase: OF122_04180.
(4) 3-Oxopalmitoyl-CoA <=> Tetradecanoyl-CoA + Acetyl-CoA. Reaction R03991. No gene is listed for this step.
(5) Tetradecanoyl-CoA => trans-Tetradec-2-enoyl-CoA. Tetradecanoyl-CoA + FAD <=> trans-Tetradec-2-enoyl-CoA + FADH2 (R03990, EC 1.3.99.-). Catalysed by acyl-CoA dehydrogenase: OF122_04175.
(6) trans-Tetradec-2-enoyl-CoA <=> (S)-3-Hydroxytetradecanoyl-CoA. (S)-3-Hydroxytetradecanoyl-CoA <=> trans-Tetradec-2-enoyl-CoA + H2O (R04740, EC 4.2.1.17). Catalysed by 3-hydroxyacyl-CoA dehydrogenase / enoyl-CoA hydratase / 3-hydroxybutyryl-CoA epimerase: OF122_04180.
(7) (S)-3-Hydroxytetradecanoyl-CoA <=> 3-Oxotetradecanoyl-CoA. (S)-3-Hydroxytetradecanoyl-CoA + NAD+ <=> 3-Oxotetradecanoyl-CoA + NADH (R04739, EC 1.1.1.35). Catalysed by 3-hydroxyacyl-CoA dehydrogenase / enoyl-CoA hydratase / 3-hydroxybutyryl-CoA epimerase: OF122_04180.
(8) 3-Oxotetradecanoyl-CoA <=> Lauroyl-CoA + Acetyl-CoA. Reaction R03858. No gene is listed for this step.
(9) Lauroyl-CoA => 2-trans-Dodecenoyl-CoA. Lauroyl-CoA + FAD <=> 2-trans-Dodecenoyl-CoA + FADH2 (R03857, EC 1.3.99.-). Catalysed by acyl-CoA dehydrogenase: OF122_04175.
(10) 2-trans-Dodecenoyl-CoA <=> (S)-3-Hydroxydodecanoyl-CoA. (S)-3-Hydroxydodecanoyl-CoA <=> 2-trans-Dodecenoyl-CoA + H2O (R04170, EC 4.2.1.17). Catalysed by 3-hydroxyacyl-CoA dehydrogenase / enoyl-CoA hydratase / 3-hydroxybutyryl-CoA epimerase: OF122_04180.
(11) (S)-3-Hydroxydodecanoyl-CoA <=> 3-Oxododecanoyl-CoA. (S)-3-Hydroxydodecanoyl-CoA + NAD+ <=> 3-Oxododecanoyl-CoA + NADH + H+ (R04741, EC 1.1.1.35). Catalysed by 3-hydroxyacyl-CoA dehydrogenase / enoyl-CoA hydratase / 3-hydroxybutyryl-CoA epimerase: OF122_04180.
(12) 3-Oxododecanoyl-CoA <=> Decanoyl-CoA + Acetyl-CoA. Reaction R04742. No gene is listed for this step.
(13) Decanoyl-CoA => trans-Dec-2-enoyl-CoA. Decanoyl-CoA + FAD <=> trans-Dec-2-enoyl-CoA + FADH2 (R04754, EC 1.3.99.-). Catalysed by acyl-CoA dehydrogenase: OF122_04175.
(14) trans-Dec-2-enoyl-CoA <=> (S)-Hydroxydecanoyl-CoA. (S)-Hydroxydecanoyl-CoA <=> trans-Dec-2-enoyl-CoA + H2O (R04744, EC 4.2.1.17). Catalysed by 3-hydroxyacyl-CoA dehydrogenase / enoyl-CoA hydratase / 3-hydroxybutyryl-CoA epimerase: OF122_04180.
(15) (S)-Hydroxydecanoyl-CoA <=> 3-Oxodecanoyl-CoA. Reaction R04743. No gene is listed for this step.
(16) 3-Oxodecanoyl-CoA <=> Octanoyl-CoA + Acetyl-CoA. Reaction R03778. No gene is listed for this step.
(17) Octanoyl-CoA => trans-Oct-2-enoyl-CoA. Octanoyl-CoA + FAD <=> trans-Oct-2-enoyl-CoA + FADH2 (R03777, EC 1.3.99.-). Catalysed by acyl-CoA dehydrogenase: OF122_04175.
(18) trans-Oct-2-enoyl-CoA <=> (S)-3-Hydroxyoctanoyl-CoA. (S)-3-Hydroxyoctanoyl-CoA <=> trans-Oct-2-enoyl-CoA + H2O (R04746, EC 4.2.1.17). Catalysed by 3-hydroxyacyl-CoA dehydrogenase / enoyl-CoA hydratase / 3-hydroxybutyryl-CoA epimerase: OF122_04180.
(19) (S)-3-Hydroxyoctanoyl-CoA <=> 3-Oxooctanoyl-CoA. (S)-3-Hydroxyoctanoyl-CoA + NAD+ <=> 3-Oxooctanoyl-CoA + NADH + H+ (R04745, EC 1.1.1.35). Catalysed by 3-hydroxyacyl-CoA dehydrogenase / enoyl-CoA hydratase / 3-hydroxybutyryl-CoA epimerase: OF122_04180.
(20) 3-Oxooctanoyl-CoA <=> Hexanoyl-CoA + Acetyl-CoA. Reaction R04747. No gene is listed for this step.
(21) Hexanoyl-CoA => trans-Hex-2-enoyl-CoA. Hexanoyl-CoA + FAD <=> trans-Hex-2-enoyl-CoA + FADH2 (R04751, EC 1.3.99.-). Catalysed by acyl-CoA dehydrogenase: OF122_04175.
(22) trans-Hex-2-enoyl-CoA <=> (S)-Hydroxyhexanoyl-CoA. (S)-Hydroxyhexanoyl-CoA <=> trans-Hex-2-enoyl-CoA + H2O (R04749, EC 4.2.1.17). Catalysed by 3-hydroxyacyl-CoA dehydrogenase / enoyl-CoA hydratase / 3-hydroxybutyryl-CoA epimerase: OF122_04180.
(23) (S)-Hydroxyhexanoyl-CoA <=> 3-Oxohexanoyl-CoA. (S)-Hydroxyhexanoyl-CoA + NAD+ <=> 3-Oxohexanoyl-CoA + NADH + H+ (R04748, EC 1.1.1.35). Catalysed by 3-hydroxyacyl-CoA dehydrogenase / enoyl-CoA hydratase / 3-hydroxybutyryl-CoA epimerase: OF122_04180.
(24) 3-Oxohexanoyl-CoA <=> Butanoyl-CoA + Acetyl-CoA. Acetyl-CoA + Butanoyl-CoA <=> CoA + 3-Oxohexanoyl-CoA (R01177, EC 2.3.1.9). Catalysed by acetyl-CoA C-acetyltransferase: OF122_04185, OF122_05235, OF122_05270.
(25) Butanoyl-CoA <=> Crotonoyl-CoA. Butanoyl-CoA + FAD <=> FADH2 + Crotonoyl-CoA (R01175, EC 1.3.99.-). Catalysed by acyl-CoA dehydrogenase: OF122_04175.
(26) Crotonoyl-CoA <=> (S)-3-Hydroxybutanoyl-CoA. (S)-3-Hydroxybutanoyl-CoA <=> Crotonoyl-CoA + H2O (R03026, EC 4.2.1.17). Catalysed by 3-hydroxyacyl-CoA dehydrogenase / enoyl-CoA hydratase / 3-hydroxybutyryl-CoA epimerase: OF122_04180.
(27) (S)-3-Hydroxybutanoyl-CoA <=> Acetoacetyl-CoA. (S)-3-Hydroxybutanoyl-CoA + NAD+ <=> Acetoacetyl-CoA + NADH + H+ (R01975, EC 1.1.1.35). Catalysed by 3-hydroxyacyl-CoA dehydrogenase / enoyl-CoA hydratase / 3-hydroxybutyryl-CoA epimerase: OF122_04180.
(28) Acetoacetyl-CoA <=> Acetyl-CoA. 2 Acetyl-CoA <=> CoA + Acetoacetyl-CoA (R00238, EC 2.3.1.9). Catalysed by acetyl-CoA C-acetyltransferase: OF122_04185, OF122_05235, OF122_05270.

Further reactions
* Hexadecanoic acid => Palmitoyl-CoA. ATP + Hexadecanoic acid + CoA <=> AMP + Palmitoyl-CoA + Diphosphate (R01280, EC 6.2.1.3). Catalysed by long-chain-fatty-acid---CoA ligase: OF122_04170.
* Hexadecanoyl-[acp] => 3-Oxostearoyl-[acp]. Hexadecanoyl-[acp] + Malonyl-[acyl-carrier protein] <=> 3-Oxostearoyl-[acp] + Acyl-carrier protein + CO2 (R07762, EC 2.3.1.179, 2.3.1.41). Catalysed by 3-oxoacyl-[acyl-carrier-protein] synthase I: fabB; 3-oxoacyl-[acyl-carrier-protein] synthase II: fabF.
* 3-Oxostearoyl-[acp] => (3R)-3-Hydroxyoctadecanoyl-[acyl-carrier protein]. 3-Oxostearoyl-[acp] + NADPH + H+ <=> (3R)-3-Hydroxyoctadecanoyl-[acyl-carrier protein] + NADP+ (R07763, EC 1.1.1.100). Catalysed by 3-oxoacyl-[acyl-carrier protein] reductase: fabG.
* (3R)-3-Hydroxyoctadecanoyl-[acyl-carrier protein] => (2E)-Octadecenoyl-[acp]. (3R)-3-Hydroxyoctadecanoyl-[acyl-carrier protein] <=> (2E)-Octadecenoyl-[acp] + H2O (R07764, EC 2.3.1.-, 4.2.1.-). Catalysed by 3-hydroxyacyl-[acyl-carrier-protein] dehydratase: fabZ.
* (2E)-Octadecenoyl-[acp] => Octadecanoyl-[acyl-carrier protein]. (2E)-Octadecenoyl-[acp] + NADH + H+ <=> Octadecanoyl-[acyl-carrier protein] + NAD+ (R07765, EC 1.3.1.9). Catalysed by enoyl-[acyl-carrier protein] reductase I: fabI.

Modules complete in this genome
* beta-Oxidation, acyl-CoA synthesis (M00086)
* Fatty acid biosynthesis, initiation (M00082)
* Fatty acid biosynthesis, elongation (M00083)
